D-galactarate degradation I in an organism or community that the file does not name
Subsystem of SRR22360833_bin.12 (ParkinsonLab/Chicken_microbiome), a genome-scale metabolic model of an organism or community that the file does not name. It holds 4 reactions and 3 genes.

1. (R)-Glycerate:NAD+ oxidoreductase, EC 1.1.1.60
   H+ + NADH + Tartronate semialdehyde -> NAD + Glycerate  (cytosol)
   Genes: k141_198543_7647_6778

2. ATP:(R)-glycerate 2-phosphotransferase, EC 2.7.1.165
   ATP + Glycerate -> H+ + ADP + 2-Phospho-D-glycerate  (cytosol)
   Genes: k141_127969_8933_10048

3. (R)-Glycerate:NADP+ oxidoreductase, EC 1.1.1.60
   H+ + NADPH + Tartronate semialdehyde -> NADP + Glycerate  (cytosol)
   Genes: k141_198543_7647_6778

4. galactarate hydro-lyase (5-dehydro-4-deoxy-D-glucarate-forming), EC 4.2.1.42
   D-Mucic acid -> H2O + 5-Dehydro-4-deoxy-D-glucarate  (cytosol)
   Genes: k141_129290_8087_6615